iCN718 strain model 1400867.3: Glycerophospholipid metabolism
Organism: Acinetobacter baumannii strain 1400867.3
24 reactions and 29 genes.

1. Glycerophosphodiester phosphodiesterase (Glycerophosphocholine) (GPDDA1), EC 3.1.4.2, 3.1.4.46
   Sn-Glycero-3-phosphocholine + H2O -> Choline C5H14NO + Glycerol 3-phosphate + H+  (cytosol)
   Genes: ABAYE0604 or ABAYE0826

2. Glycerol-3-phosphate dehydrogenase (NADP) (G3PD2), EC 1.1.1.94
   Glycerol 3-phosphate + Nicotinamide adenine dinucleotide phosphate -> Dihydroxyacetone phosphate + H+ + Nicotinamide adenine dinucleotide phosphate - reduced  (cytosol)
   Genes: ABAYE1223

3. Glycerol-3-phosphate dehydrogenase (menaquinone-8) (G3PD6)
   Glycerol 3-phosphate + Menaquinone 8 <-> Dihydroxyacetone phosphate + Menaquinol 8  (cytosol)
   Genes: ABAYE0817

4. Glycerol 3 phosphate dehydrogenase  menaquinone 7 (G3PD4)
   Glycerol 3-phosphate + Menaquinone 7 C46H64O2 <-> Dihydroxyacetone phosphate + Menaquinol 7 C46H66O2  (cytosol)
   Genes: ABAYE0817

5. Glycerol 3 phosphate dehydrogenase  NAD (G3PD1ir), EC 1.1.1.8, 1.1.1.94
   Dihydroxyacetone phosphate + H+ + Nicotinamide adenine dinucleotide - reduced -> Glycerol 3-phosphate + Nicotinamide adenine dinucleotide  (cytosol)
   Genes: ABAYE1223

6. Glycerol-3-phosphate dehydrogenase (ubiquinone-8) (G3PD5)
   Glycerol 3-phosphate + Ubiquinone-8 -> Dihydroxyacetone phosphate + Ubiquinol-8  (cytosol)
   Genes: ABAYE0817

7. Phosphatidylglycerol synthase (n-C16:0) (PGSA160), EC 2.7.8.5
   CDP-1,2-dihexadecanoylglycerol + Glycerol 3-phosphate <-> CMP C9H12N3O8P + H+ + Phosphatidylglycerophosphate (dihexadecanoyl, n-C16:0)  (cytosol)
   Genes: ABAYE3463

8. Phosphatidylserine syntase (n-C16:0) (PSSA160), EC 2.7.8.8
   CDP-1,2-dihexadecanoylglycerol + L-Serine <-> CMP C9H12N3O8P + H+ + Phosphatidylserine (dihexadecanoyl, n-C16:0)  (cytosol)
   Genes: ABAYE0470

9. CLS
   CDP-1,2-dihexadecanoylglycerol + Phosphatidylglycerol (dihexadecanoyl, n-C16:0) <-> Cardiolipin (tetrahexadecanoyl, n-C16:0) + CMP C9H12N3O8P  (cytosol)

10. Phosphatidylserine decarboxylase (n-C16:0) (PSD160), EC 4.1.1.65
   H+ + Phosphatidylserine (dihexadecanoyl, n-C16:0) -> CO2 + Phosphatidylethanolamine (dihexadecanoyl, n-C16:0)  (cytosol)
   Genes: ABAYE0104

11. PEPHL
   Phosphatidylethanolamine (dihexadecanoyl, n-C16:0) <-> 2-Acyl-sn-glycero-3-phosphoethanolamine (n-C16:0) + 0.041 Beta hydroxy dodecanoic acid + 0.015 Decanoic acid + 0.048 Dodecanoic acid + 0.017 Heptadecanoic acid + 0.016 Heptadecenoic acid + 0.281 Hexadecanoic acid + 0.192 Hexadecenoic acid + 0.008 Octadecanoic acid + 0.375 Octadecenoic acid + 0.003 Pentadecanoic acid + 0.003 Tetradecanoic acid  (cytosol)
   Genes: ABAYE1646

12. G3POACTF
   0.041 Beta hydroxy dodecanoic acid + 0.015 Decanoyl acyl carrier protein + 0.048 Dodecanoyl-ACP + Glycerol 3-phosphate + 0.017 Heptadecanoyl-ACP + 0.016 Heptadecenoyl-ACP + 0.281 Hexanoyl acyl carrier protein + 0.192 Hexadecenoyl-ACP + 0.008 Octanoyl acyl carrier protein + 0.375 Octadecenoyl-ACP + 0.003 Pentadecanoyl-ACP + 0.003 Tetradecanoyl-ACP <-> 0.958 Acyl carrier protein + 1-acyl-sn-glycerol 3-phosphate  (cytosol)
   Genes: ABAYE0397

13. AGLPACTF
   1-acyl-sn-glycerol 3-phosphate + 0.041 Beta hydroxy dodecanoic acid + 0.015 Decanoyl acyl carrier protein + 0.048 Dodecanoyl-ACP + 0.017 Heptadecanoyl-ACP + 0.016 Heptadecenoyl-ACP + 0.281 Hexanoyl acyl carrier protein + 0.192 Hexadecenoyl-ACP + 0.008 Octanoyl acyl carrier protein + 0.375 Octadecenoyl-ACP + 0.003 Pentadecanoyl-ACP + 0.003 Tetradecanoyl-ACP <-> 0.958 Acyl carrier protein + 0.958 1,2-dihexadecanoyl-sn-glycerol 3-phosphate  (cytosol)
   Genes: ABAYE0497

14. CDP-diacylglycerol synthetase (n-C16:0) (DASYN160), EC 2.7.7.41
   CTP C9H12N3O14P3 + H+ + 1,2-dihexadecanoyl-sn-glycerol 3-phosphate <-> CDP-1,2-dihexadecanoylglycerol + Diphosphate  (cytosol)
   Genes: ABAYE1580

15. PLCE
   Phosphatidylethanolamine (dihexadecanoyl, n-C16:0) <-> 1,2-Diacyl-sn-glycerol (dihexadecanoyl, n-C16:0) + Ethanolamine phosphate  (cytosol)
   Genes: ABAYE1520 or ABAYE3825

16. Diacylglycerol kinase (n-C16:0) (DAGK160), EC 2.7.1.107
   1,2-Diacyl-sn-glycerol (dihexadecanoyl, n-C16:0) + ATP C10H12N5O13P3 -> ADP C10H12N5O10P2 + H+ + 1,2-dihexadecanoyl-sn-glycerol 3-phosphate  (cytosol)
   Genes: ABAYE0824

17. PLCC
   Phosphatidylcholine(16:0/16:0) <-> 1,2-Diacyl-sn-glycerol (dihexadecanoyl, n-C16:0) + Choline phosphate  (cytosol)
   Genes: ABAYE1520 or ABAYE3825

18. PLCG
   Phosphatidylglycerol (dihexadecanoyl, n-C16:0) <-> 1,2-Diacyl-sn-glycerol (dihexadecanoyl, n-C16:0) + Glycerol 3-phosphate  (cytosol)
   Genes: ABAYE1520 or ABAYE3825

19. ACTF
   Acetyl-CoA + Glycerol 3-phosphate -> 2-acyl-sn-glycerol 3-phosphate + Coenzyme A  (cytosol)
   Genes: ABAYE0497 or ABAYE0625 or ABAYE1513 or ABAYE1675 or ABAYE1715 or ABAYE2153 or ABAYE2367 or ABAYE2457 or ABAYE2483 or ABAYE3572 or ABAYE3588 or ABAYE3697

20. PSPHL
   Phosphatidylserine (dihexadecanoyl, n-C16:0) -> 2-acyl-sn-glycero-3-phosphoserine + 0.041 Beta hydroxy dodecanoic acid + 0.015 Decanoic acid + 0.048 Dodecanoic acid + 0.017 Heptadecanoic acid + 0.016 Heptadecenoic acid + 0.281 Hexadecanoic acid + 0.192 Hexadecenoic acid + 0.008 Octadecanoic acid + 0.375 Octadecenoic acid + 0.003 Pentadecanoic acid + 0.003 Tetradecanoic acid  (cytosol)
   Genes: ABAYE1646

21. Phosphatidylglycerol phosphate phosphatase (n-C16:0) (PGPP160), EC 3.1.3.27
   H2O + Phosphatidylglycerophosphate (dihexadecanoyl, n-C16:0) -> Phosphatidylglycerol (dihexadecanoyl, n-C16:0) + Phosphate  (cytosol)
   Genes: ABAYE0749 or ABAYE3269

22. Glycerophosphodiester phosphodiesterase (Glycerophosphoethanolamine) (GPDDA2), EC 3.1.4.2, 3.1.4.46
   Sn-Glycero-3-phosphoethanolamine + H2O -> Ethanolamine + Glycerol 3-phosphate + H+  (cytosol)
   Genes: ABAYE0604 or ABAYE0826

23. Ethanolamine ammonia-lyase (ETHAAL), EC 4.3.1.7
   Ethanolamine -> Acetaldehyde + Ammonium  (cytosol)
   Genes: ABAYE1457 and ABAYE1458

24. PCPHL
   Phosphatidylcholine(16:0/16:0) -> 2-acyl-sn-glycero-3-phosphatidylcholine + 0.041 Beta hydroxy dodecanoic acid + 0.015 Decanoic acid + 0.048 Dodecanoic acid + 0.017 Heptadecanoic acid + 0.016 Heptadecenoic acid + 0.281 Hexadecanoic acid + 0.192 Hexadecenoic acid + 0.008 Octadecanoic acid + 0.375 Octadecenoic acid + 0.003 Pentadecanoic acid + 0.003 Tetradecanoic acid  (cytosol)
   Genes: ABAYE1646